One subsystem of Path2Models BMID000000141411, a genome-scale metabolic model of Thermoplasma volcanium (strain ATCC 51530 / DSM 4299 / JCM 9571 / NBRC 15438 / GSS1): 13 reactions and 9 genes.
The model assigns no subsystems; reactions are grouped by the KEGG pathway of their KEGG reaction, so a group may be only a fragment of its pathway. Arrows are two-way because the pipeline did not curate directions.

reaction | equation | compartment | EC | gene rule | PMID
5,10-Methylenetetrahydrofolate:glycine hydroxymethyltransferase | (6R)-5,10-methylenetetrahydrofolate + H2O + glycine <=> L-serine + (6S)-5,6,7,8-tetrahydrofolate | intracellular | 2.1.2.1 | glyA [TVN0047] or TVG_RS04285 [TVN0796] or gcvT [TVN0058] | -
10-Formyltetrahydrofolate:5'-phosphoribosylglycinamide formyltransferase | H(+) + N(2)-formyl-N(1)-(5-phospho-D-ribosyl)glycinamide(2-) + (6S)-5,6,7,8-tetrahydrofolate <=> 10-formyltetrahydrofolate(2-) + N(1)-(5-phospho-D-ribosyl)glycinamide(1-) | intracellular | 2.1.2.2 | purN [TVN0171] or purH [TVN0016] or TVG_RS00465 [TVN0089] | -
10-Formyltetrahydrofolate:5'-phosphoribosyl-5-amino-4-imidazolecarboxamide formyltransferase | 10-formyltetrahydrofolate(2-) + 5-amino-1-(5-phospho-D-ribosyl)imidazole-4-carboxamide(2-) <=> 5-formamido-1-(5-phospho-D-ribosyl)imidazole-4-carboxamide(2-) + (6S)-5,6,7,8-tetrahydrofolate | intracellular | 2.1.2.3 | purH [TVN0016] or TVG_RS00465 [TVN0089] or purN [TVN0171] | -
S-aminomethyldihydrolipoylprotein:(6S)-tetrahydrofolate aminomethyltransferase (ammonia-forming) | NH4(+) + dihydrolipoylprotein + (6R)-5,10-methylenetetrahydrofolate <=> (6S)-5,6,7,8-tetrahydrofolate + S(8)-aminomethyldihydrolipoylprotein | intracellular | 2.1.2.10 | gcvT [TVN0058] or glyA [TVN0047] or TVG_RS04285 [TVN0796] | -
R04326 | H2O + N(1)-(5-phospho-D-ribosyl)glycinamide(1-) + (6R)-5,10-methenyltetrahydrofolate <=> 2 H(+) + N(2)-formyl-N(1)-(5-phospho-D-ribosyl)glycinamide(2-) + (6S)-5,6,7,8-tetrahydrofolate | intracellular | 2.1.2.2 | purN [TVN0171] | -
Formate:tetrahydrofolate ligase (ADP-forming) | ATP + formate + (6S)-5,6,7,8-tetrahydrofolate <=> 10-formyltetrahydrofolate(2-) + ADP + phosphate | intracellular | 3.5.4.9, 6.3.4.3 | TVG_RS00465 [TVN0089] or purH [TVN0016] or purN [TVN0171] | -
5,10-Methenyltetrahydrofolate 5-hydrolase (decyclizing) | H2O + (6R)-5,10-methenyltetrahydrofolate <=> H(+) + 10-formyltetrahydrofolate(2-) | intracellular | 3.5.4.9, 6.3.4.3 | folD [TVN1018] | -
5-Methyltetrahydrofolate:L-homocysteine S-methyltransferase | L-methionine zwitterion + (6S)-5,6,7,8-tetrahydrofolate <=> homocysteine zwitterion + 5-methyltetrahydrofolate(2-) | intracellular | 2.1.1.13, 2.1.1.14 | TVG_RS06010 [TVN1123] | -
5,10-Methylenetetrahydrofolate:D-alanine 2-hydroxymethyltransferase | D-alanine zwitterion + (6R)-5,10-methylenetetrahydrofolate + H2O <=> 2-methylserine zwitterion + (6S)-5,6,7,8-tetrahydrofolate | intracellular | 2.1.2.7 | glyA [TVN0047] or gcvT [TVN0058] or TVG_RS04285 [TVN0796] | -
5-Formiminotetrahydrofolate ammonia-lyase (cyclizing) | 2 H(+) + 5-formimidoyltetrahydrofolate(2-) <=> NH4(+) + (6R)-5,10-methenyltetrahydrofolate | intracellular | 4.3.1.4 | ftcD [TVN0091] | -
5,10-methylenetetrahydrofolate:NADP+ oxidoreductase | (6R)-5,10-methylenetetrahydrofolate + NADP(+) <=> (6R)-5,10-methenyltetrahydrofolate + NADPH | intracellular | 1.5.1.5 | folD [TVN1018] | -
S-Aminomethyldihydrolipoylprotein:(6S)-tetrahydrofolate aminomethyltransferase (ammonia-forming) | H2O + (6R)-5,10-methenyltetrahydrofolate <=> H(+) + 5-Formyltetrahydrofolate | intracellular | 2.1.2.10 | gcvT [TVN0058] | -
5,10-methylenetetrahydrofolate:NAD+ oxidoreductase | (6R)-5,10-methylenetetrahydrofolate + NAD(+) <=> NADH(2-) + (6R)-5,10-methenyltetrahydrofolate | intracellular | 1.5.1.15, 1.5.1.5 | folD [TVN1018] | -

Genes: purN, purH, TVG_RS00465, glyA, TVG_RS04285, gcvT, ftcD, folD, TVG_RS06010

Subsystem: One carbon pool by folate